bja00540 in an organism or community that the file does not name
Subsystem of temp_beforeGIMME (diCenzo-Lab/011_2023_Soybean_FBA), a genome-scale metabolic model of an organism or community that the file does not name. It holds 13 reactions and 8 genes.
The model file names no subsystems; reactions are grouped by the subsystem or pathway that their identifiers have in BiGG, VMH, KEGG or MetaCyc, so a group may be only a fragment of its pathway.

reaction | equation | compartment | EC | gene rule | PMID
Bacteroid_AA5PT | Bacteroid_arab__L + Bacteroid_atp => Bacteroid_adp + Bacteroid_ara5p + Bacteroid_h | cytosol | - | - | -
Bacteroid_KDOPS | Bacteroid_ara5p + Bacteroid_h2o + Bacteroid_pep => Bacteroid_kdo8p + Bacteroid_pi | cytosol | - | Bacteroid_bll4800 | -
Bacteroid_KDOPP | Bacteroid_h2o + Bacteroid_kdo8p => Bacteroid_kdo + Bacteroid_pi | cytosol | - | - | -
Bacteroid_DMOCT | Bacteroid_ctp + Bacteroid_kdo => Bacteroid_ckdo + Bacteroid_ppi | cytosol | - | Bacteroid_bll1422 | -
Bacteroid_PGSA_CB | Bacteroid_ckdo + Bacteroid_h2o => Bacteroid_cmp + Bacteroid_h + Bacteroid_kdo2 | cytosol | - | - | -
Bacteroid_TDSK | Bacteroid_atp + Bacteroid_h + Bacteroid_lipidAds => Bacteroid_adp + Bacteroid_lipidA | cytosol | - | Bacteroid_bll7514 | -
Bacteroid_EDTXS1 | Bacteroid_ddcaACP + Bacteroid_lipidA => Bacteroid_ACP + Bacteroid_llipid4 | cytosol | - | Bacteroid_bll3807 | -
Bacteroid_EDTXS2 | Bacteroid_llipid4 + Bacteroid_myrsACP => Bacteroid_ACP + Bacteroid_tllipid4 | cytosol | - | - | -
Bacteroid_UAGAAT | Bacteroid_3hmrsACP + Bacteroid_uacgam => Bacteroid_ACP + Bacteroid_u3aga | cytosol | - | Bacteroid_bll4849 | -
Bacteroid_UHGADA | Bacteroid_h2o + Bacteroid_u3aga => Bacteroid_ac + Bacteroid_u3hga | cytosol | - | Bacteroid_bll6595 | -
Bacteroid_U23GAAT | Bacteroid_3hmrsACP + Bacteroid_u3hga => Bacteroid_ACP + Bacteroid_h + Bacteroid_u23ga | cytosol | - | Bacteroid_bll4852 | -
Bacteroid_LPADSS | Bacteroid_lipidX_HP + Bacteroid_u23ga => Bacteroid_h + Bacteroid_lipidAds + Bacteroid_udp | cytosol | - | Bacteroid_bll4847 | -
Bacteroid_USHD | Bacteroid_h2o + Bacteroid_u23ga => 2 Bacteroid_h + Bacteroid_lipidX_HP + Bacteroid_ump | cytosol | - | - | -

Genes: Bacteroid_bll1422, Bacteroid_bll3807, Bacteroid_bll4800, Bacteroid_bll4847, Bacteroid_bll7514, Bacteroid_bll4852, Bacteroid_bll4849, Bacteroid_bll6595